One subsystem of AGORA2 Clostridium butyricum 5521, a genome-scale metabolic model of Clostridium butyricum 5521, version 2.01: 11 reactions and 10 genes.

reaction | equation | compartment | EC | gene rule | PMID
Erythrose 4-phosphate dehydrogenase | D-Erythrose 4-phosphate + H2O + NAD+ <=> 4-Phospho-D-erythronate + 2 H+ + NADH | cytosol | 1.2.1.72 | CBY_RS17255 | -
Pyridoxine biosynthesis glutamine amidotransferase | Glyceraldehyde 3-phosphate + L-glutamine + D-ribulose 5-phosphate(2-) => L-glutamate + 3 H2O + H+ + phosphate + Pyridoxal 5-phosphate | cytosol | 2.4.2.- | CBY_RS02725 | -
O-Phospho-4-hydroxy-L-threonine:2-oxoglutarate aminotransferase | L-glutamate + 2-Oxo-3-hydroxy-4-phosphobutanoate <=> 2-Oxoglutarate + O-Phospho-4-hydroxy-L-threonine | cytosol | 2.6.1.52 | CBY_RS11640 | -
4-Hydroxy-L-threonine synthase | H2O + O-Phospho-4-hydroxy-L-threonine => 4-Hydroxy-L-threonine + phosphate | cytosol | 4.2.3.1 | CBY_RS02435 or WP_003406911.1 | -
Pyridoxamine Kinase | ATP + Pyridoxamine => ADP + H+ + Pyridoxamine 5-phosphate | cytosol | 2.7.1.35 | CBY_RS01165 or (WP_042264094.1 or CBY_RS02440) | -
Pyridoxamine 5-Phosphate Oxidase | H2O + O2 + Pyridoxamine 5-phosphate => Hydrogen peroxide + Ammonium + Pyridoxal 5-phosphate | cytosol | 1.4.3.5 | CBY_RS01105 | -
Pyridoxal Dehydrogenase | H2O + O2 + Pyridoxal => 4-pyridoxate + Hydrogen peroxide | cytosol | 1.2.3.8 | WP_003415133.1 | -
Pyridoxal Kinase | ATP + Pyridoxal => ADP + H+ + Pyridoxal 5-phosphate | cytosol | 2.7.1.35 | CBY_RS01165 or (WP_042264094.1 or CBY_RS02440) | -
Pyridoxine Kinase | ATP + Pyridoxine => ADP + H+ + Pyridoxine 5-phosphate | cytosol | 2.7.1.35 | CBY_RS01165 or (CBY_RS02440 or WP_042264094.1) | -
Pyridoxine 5-Phosphate Oxidase | O2 + Pyridoxine 5-phosphate => Hydrogen peroxide + Pyridoxal 5-phosphate | cytosol | 1.4.3.5 | CBY_RS01105 | -
pyridoxine 5-phosphate oxidase (anaerboic | NAD+ + Pyridoxine 5-phosphate => H+ + NADH + Pyridoxal 5-phosphate | cytosol | 1.4.3.5 | - | -

Subsystem: Vitamin B6 metabolism